One subsystem of 1262966.0 (lanl/friendlyNets), a genome-scale metabolic model of Candidatus Apopatosoma intestinale: 9 reactions and 7 genes.
The model file names no subsystems; reactions are grouped by the subsystem or pathway that their identifiers have in BiGG, VMH, KEGG or MetaCyc, so a group may be only a fragment of its pathway.

reaction | equation | compartment | EC | gene rule | PMID
Phosphoenolpyruvate:3-phosphoshikimate 5-O-(1-carboxyvinyl)-transferase | 3-phosphoshikimate + Phosphoenolpyruvate ⇌ Phosphate + 5-O--1-Carboxyvinyl-3-phosphoshikimate | cytosol | 2.5.1.19 | CCZ19789.1 | -
5-O-(1-Carboxyvinyl)-3-phosphoshikimate phosphate-lyase (chorismate-forming) | 5-O--1-Carboxyvinyl-3-phosphoshikimate → Phosphate + Chorismate | cytosol | 4.2.3.5 | CCZ19788.1 | -
Chorismate pyruvatemutase | Chorismate → Prephenate | cytosol | 5.4.99.5 | CCZ20267.1 or CCZ20267.1 | -
Prephenate:NAD+ oxidoreductase(decarboxylating) | NAD + Prephenate → NADH + p-hydroxyphenylpyruvate + CO2 | cytosol | 1.3.1.12 | CCZ19789.1 or CCZ19790.1 | -
Prephenate:NADP+ oxidoreductase(decarboxylating) | NADP + Prephenate → NADPH + CO2 + p-hydroxyphenylpyruvate | cytosol | 1.3.1.13 | CCZ19790.1 | -
prephenate hydro-lyase (decarboxylating; phenylpyruvate-forming) | H+ + Prephenate → Phenylpyruvate + H2O + CO2 | cytosol | 4.2.1.51, 4.2.1.91 | CCZ20267.1 or CCZ20267.1 | -
Phosphoenolpyruvate:D-erythrose-4-phosphate C-(1-carboxyvinyl)transferase (phosphate hydrolysing, 2-carboxy-2-oxoethyl-forming) | H2O + Phosphoenolpyruvate + D-Erythrose4-phosphate → Phosphate + DAHP | cytosol | 2.5.1.54, 4.1.2.15 | CCZ19791.1 | -
2-Dehydro-3-deoxy-D-arabino-heptonate 7-phosphate phosphate-lyase (cyclyzing) | DAHP → 5-Dehydroquinate + Phosphate | cytosol | 4.2.3.4 | CCZ20266.1 | -
3-Dehydroquinate hydro-lyase | 5-Dehydroquinate → 3-Dehydroshikimate + H2O | cytosol | 4.2.1.10 | CCZ21145.1 | -

Subsystem: Phenylalanine, tyrosine and tryptophan biosynthesis